One subsystem of DrugDeletion (sysbiolux/ISB705MetabolicNetworkModeling), a genome-scale metabolic model of Homo sapiens: 20 reactions and 29 genes.

- D-Glucosaminylphosphatidylinositol + Palmitoyl Coenzyme A (N-C16:0 Coenzyme A) → CoA + Glucosaminyl-Acylphosphatidylinositol in the cytosol. Glucosaminylphosphatidyl Inositol Acetyltransferase, encoded by PIGW. PMID 14517336. EC 2.3.-.- NCD
- H2O + (Phosphoethanolaminyl-Dimannosyl),(Phosphoethanolaminyl)-Mannosyl-Glucosaminyl-Acylphosphatidylinositol → H+ + Deacylated-(Phosphoethanolaminyl-Dimannosyl),(Phosphoethanolaminyl)-Mannosyl-Glucosaminyl-Acylphosphatidylinositol + Hexadecanoate (N-C16:0) in the endoplasmic reticulum. Glycophosphatidylinositol (Gpi) Deacylase, Endoplasmic Reticulum (EC 6.3.5.2), encoded by PGAP1. PMID 14734546.
- 0.1 Dolichyl Phosphate D-Mannose, Human Uterine Homolog + Glucosaminyl-Acylphosphatidylinositol → H+ + 0.1 Dolichyl Phosphate + Mannosyl-Glucosaminyl-Acylphosphatidylinositiol (H2) in the endoplasmic reticulum. Glcn-Acylpi Mannosyltransferase, Endoplasmic Reticulum (EC 1.1.1.44), encoded by PIGM and PIGX. PMID 11226175, 15635094.
- 0.1 Dolichyl Phosphate D-Mannose, Human Uterine Homolog + Mannosyl-Glucosaminyl-Acylphosphatidylinositiol (H2) → H+ + 0.1 Dolichyl Phosphate + Dimannosyl-Glucosaminyl-Acylphosphatidylinositol (H3) in the endoplasmic reticulum. H2 Mannosyltransferase, Endoplasmic Reticulum (EC 4.6.1.2), encoded by PIGV. PMID 15623507.
- Phosphatidylethanolamine + Dimannosyl-Glucosaminyl-Acylphosphatidylinositol (H3) → (Mannosyl),(Phosphoethanolaminyl)-Mannosyl-Glucosylaminyl-Acylphosphatidylinositol (B) + Diglyceride in the endoplasmic reticulum. H3 Phosphoethanolaminyl Transferase, Endoplasmic Reticulum, encoded by PIGN or PIGN. PMID 10574991.
- 0.1 Dolichyl Phosphate D-Mannose, Human Uterine Homolog + Dimannosyl-Glucosaminyl-Acylphosphatidylinositol (H3) → H+ + 0.1 Dolichyl Phosphate + Trimannosyl-Glucosaminyl-Acylphosphatidylinositol (H4) in the endoplasmic reticulum. H3 Mannosyltransferase, Endoplasmic Reticulum, encoded by PIGB. PMID 8861954.
- Phosphatidylethanolamine + Trimannosyl-Glucosaminyl-Acylphosphatidylinositol (H4) → Diglyceride + Phosphoethanolaminyl-Trimannosyl-Glucosaminyl-Acylphosphatidylinositol (H6) in the endoplasmic reticulum. H4 Phosphoethanolaminyl Transferase, Endoplasmic Reticulum, encoded by (PIGO and PIGF) or (PIGO and PIGF) or (PIGF and PIGO) or (PIGO and PIGF). PMID 10781593, 8463218.
- Phosphatidylethanolamine + Phosphoethanolaminyl-Trimannosyl-Glucosaminyl-Acylphosphatidylinositol (H6) → Diglyceride + (Phosphoethanolaminyl-Dimannosyl),(Phosphoethanolaminyl)-Mannosyl-Glucosaminyl-Acylphosphatidylinositol (H7) in the endoplasmic reticulum. H6' Phosphoethanolaminyl Transferase, Endoplasmic Reticulum, encoded by PIGN or PIGN. PMID 10574991.
- Phosphatidylethanolamine + (Phosphoethanolaminyl-Dimannosyl),(Phosphoethanolaminyl)-Mannosyl-Glucosaminyl-Acylphosphatidylinositol (H7) → Diglyceride + Gpi Heparan Sulfate in the endoplasmic reticulum. H7 Phosphoethanolaminyl Transferase, Endoplasmic Reticulum, encoded by (PIGF and PIGG) or (PIGF and PIGG). PMID 15632136.
- 0.1 Dolichyl Phosphate D-Mannose, Human Uterine Homolog + (Phosphoethanolaminyl-Dimannosyl),(Phosphoethanolaminyl)-Mannosyl-Glucosaminyl-Acylphosphatidylinositol (H7) → H+ + 0.1 Dolichyl Phosphate + ({[(Mannosyl),(Phosphoethanolaminyl)]-Dimannosyl},{Phosphoethanolaminyl})-Mannosyl-Glucosaminyl-Acylphosphatidylinositol (M4B) (Mem2Emgacpail Heparan Sulfate) in the endoplasmic reticulum. H7 Mannosyltransferase, Endoplasmic Reticulum, encoded by PIGZ. PMID 15208306.
- ({[(Mannosyl),(Phosphoethanolaminyl)]-Dimannosyl},{Phosphoethanolaminyl})-Mannosyl-Glucosaminyl-Acylphosphatidylinositol (M4B) (Mem2Emgacpail Heparan Sulfate) + Glycophosphatidylinositol (Gpi)-Anchored Protein Precursor → Glycophosphatidylinositol (Gpi) Signal Sequence (C-Terminal Peptide) + ({[(mannosyl),(phosphoethanolaminyl)]-dimannosyl},{phosphoethanolaminyl})-mannosyl-glucosaminyl-acylphosphatidylinositol-Protein (M4B) in the endoplasmic reticulum. M4B Transamidase, Endoplasmic Reticulum, encoded by PIGK and PIGU and GPAA1 and PIGS and PIGT. PMID 10727241, 11483512, 12802054, 15208306, 9356492, 9468317. EC 2.6.-.- NCD
- 0.1 Dolichyl Phosphate D-Mannose, Human Uterine Homolog + Phosphoethanolaminyl-Mannosyl-Glucosylaminyl-Acylphosphatidylinositol (H5) → H+ + (Mannosyl),(Phosphoethanolaminyl)-Mannosyl-Glucosylaminyl-Acylphosphatidylinositol (B) + 0.1 Dolichyl Phosphate in the endoplasmic reticulum. H5 Mannosyltransferase, Endoplasmic Reticulum, encoded by PIGV. PMID 15623507.
- (Dimannosyl),(Phosphoethanolaminyl)-Mannosyl-Glucosylaminyl-Acylphosphatidylinositol (H6) + Phosphatidylethanolamine → Diglyceride + (Phosphoethanolaminyl-Dimannosyl),(Phosphoethanolaminyl)-Mannosyl-Glucosaminyl-Acylphosphatidylinositol (H7) in the endoplasmic reticulum. H6 Phosphoethanolaminyl Transferase, Endoplasmic Reticulum, encoded by (PIGO and PIGF) or (PIGO and PIGF) or (PIGF and PIGO) or (PIGO and PIGF). PMID 10781593, 8463218.
- 1-Phosphatidyl-1D-Myo-Inositol + Uridine-5'-Diphosphate-N-Acetyl-Alpha-D-Glucosamine → H+ + Uridine Diphosphate + 6-(N-Acetyl-Alpha-D-Glucosaminyl)-1-Phosphatidyl-1D-Myo-Inositol in the cytosol. Phosphatidylinositol N-Acetylglucosaminyltransferase (EC 2.4.1.198), encoded by (PIGC and PIGP and PIGH and PIGA and PIGQ and DPM2) or (PIGC and PIGP and PIGH and PIGQ and PIGA and DPM2) or (PIGP and PIGQ and PIGA and PIGH and PIGC and DPM2) or (PIGP and PIGA and PIGH and PIGQ and DPM2 and PIGC) or (PIGP and PIGQ and PIGA and PIGH and PIGC and DPM2) or (PIGC and PIGP and PIGQ and PIGA and PIGH and DPM2) or (PIGP and PIGQ and PIGA and PIGH and PIGC and DPM2) or (PIGP and PIGQ and PIGA and PIGH and DPM2 and PIGC) or (PIGP and PIGQ and PIGA and PIGH and PIGC and DPM2) or (PIGP and PIGA and PIGH and PIGQ and PIGC and DPM2) or (PIGP and PIGH and PIGQ and PIGA and DPM2 and PIGC) or (PIGC and PIGP and PIGQ and PIGA and PIGH and DPM2) or (PIGP and PIGQ and PIGA and PIGH and DPM2 and PIGC) or (PIGC and PIGP and PIGA and PIGH and PIGQ and DPM2) or (PIGP and PIGA and PIGH and PIGQ and DPM2 and PIGC) or (PIGP and PIGA and PIGH and PIGQ and DPM2 and PIGC) or (PIGC and PIGP and PIGQ and PIGA and PIGH and DPM2) or (PIGC and PIGP and PIGQ and PIGH and PIGA and DPM2) or (PIGC and PIGQ and PIGP and PIGA and PIGH and DPM2) or (PIGC and PIGQ and PIGP and PIGA and PIGH and DPM2) or (PIGP and PIGH and PIGA and PIGQ and DPM2 and PIGC) or (PIGP and PIGA and PIGH and PIGQ and DPM2 and PIGC) or (PIGC and PIGP and PIGH and PIGA and PIGQ and DPM2) or (PIGP and PIGQ and PIGH and PIGA and PIGC and DPM2) or (PIGC and PIGP and PIGQ and PIGH and PIGA and DPM2) or (PIGP and PIGQ and PIGA and PIGH and DPM2 and PIGC) or (PIGC and PIGP and PIGA and PIGH and PIGQ and DPM2) or (PIGP and PIGH and PIGA and PIGQ and PIGC and DPM2) or (PIGC and PIGP and PIGA and PIGH and PIGQ and DPM2) or (PIGC and PIGP and PIGQ and PIGA and PIGH and DPM2) or (PIGC and PIGP and PIGA and PIGH and PIGQ and DPM2) or (PIGC and PIGP and PIGQ and PIGA and PIGH and DPM2) or (PIGC and PIGP and PIGA and PIGQ and PIGH and DPM2) or (PIGP and PIGA and PIGQ and PIGH and DPM2 and PIGC) or (PIGP and PIGQ and PIGA and PIGH and DPM2 and PIGC) or (PIGP and PIGQ and PIGA and PIGH and DPM2 and PIGC) or (PIGP and PIGA and PIGH and PIGQ and PIGC and DPM2) or (PIGC and PIGP and PIGQ and PIGA and PIGH and DPM2) or (PIGP and PIGQ and PIGA and PIGH and DPM2 and PIGC) or (PIGP and PIGA and PIGQ and PIGH and PIGC and DPM2) or (PIGQ and PIGP and PIGA and PIGH and PIGC and DPM2) or (PIGC and PIGQ and PIGP and PIGA and PIGH and DPM2) or (PIGP and PIGA and PIGH and PIGQ and DPM2 and PIGC) or (PIGC and PIGQ and PIGP and PIGA and PIGH and DPM2) or (PIGC and PIGP and PIGQ and PIGA and PIGH and DPM2) or (PIGP and PIGA and PIGQ and PIGH and PIGC and DPM2) or (PIGC and PIGP and PIGQ and PIGA and PIGH and DPM2) or (PIGP and PIGH and PIGQ and PIGA and PIGC and DPM2) or (PIGC and PIGP and PIGQ and PIGA and PIGH and DPM2) or (PIGP and PIGC and PIGQ and PIGA and PIGH and DPM2) or (PIGP and PIGA and PIGH and PIGQ and DPM2 and PIGC) or (PIGP and PIGQ and PIGH and PIGA and PIGC and DPM2) or (PIGP and PIGA and PIGH and PIGQ and DPM2 and PIGC) or (PIGC and PIGP and PIGA and PIGH and PIGQ and DPM2) or (PIGQ and PIGP and PIGA and PIGH and PIGC and DPM2) or (PIGP and PIGQ and PIGA and PIGH and DPM2 and PIGC) or (PIGP and PIGH and PIGA and PIGQ and DPM2 and PIGC) or (PIGQ and PIGP and PIGA and PIGH and DPM2 and PIGC) or (PIGC and PIGP and PIGA and PIGH and PIGQ and DPM2) or (PIGC and PIGP and PIGQ and PIGA and PIGH and DPM2) or (PIGC and PIGP and PIGA and PIGH and PIGQ and DPM2) or (PIGC and PIGP and PIGH and PIGA and PIGQ and DPM2) or (PIGC and PIGP and PIGA and PIGQ and PIGH and DPM2) or (PIGP and PIGQ and PIGH and PIGA and DPM2 and PIGC) or (PIGQ and PIGP and PIGH and PIGA and PIGC and DPM2) or (PIGC and PIGP and PIGA and PIGQ and PIGH and DPM2) or (PIGC and PIGP and PIGQ and PIGH and PIGA and DPM2) or (PIGC and PIGP and PIGA and PIGH and PIGQ and DPM2) or (PIGC and PIGQ and PIGP and PIGA and PIGH and DPM2) or (PIGC and PIGP and PIGQ and PIGA and PIGH and DPM2) or (PIGP and PIGQ and PIGH and PIGA and DPM2 and PIGC) or (PIGC and PIGP and PIGA and PIGQ and PIGH and DPM2). PMID 10814524, 10907851, 11331941, 11418246, 12655644, 7680492, 8193350, 8407896, 8806613, 9325057, 9463366.
- H2O + Phosphatidylinositol 4,5-Bisphosphate ⇌ Orthophosphate + 1-Phosphatidyl-1D-Myo-Inositol 5-Phosphate in the nucleus. Phosphatidylinositol-3,4-Bisphosphate 4-Phosphatase (EC 3.1.3.66), no gene assigned. PMID 11756679, 7556092, 7567999, 9295334, 9356448.
- H2O + 1-Phosphatidyl-1D-Myo-Inositol 5-Phosphate ⇌ 1-Phosphatidyl-1D-Myo-Inositol + Orthophosphate in the nucleus. Phosphatidylinositol-3,4,5-Trisphosphate 3-Phosphatase (EC 3.1.3.67), no gene assigned. PMID 7556092, 9367831.
- H2O + 1-Phosphatidyl-1D-Myo-Inositol 3,5-Bisphosphate ⇌ Orthophosphate + 1-Phosphatidyl-1D-Myo-Inositol 5-Phosphate in the cytosol. Phosphatidylinositol-3,4-Bisphosphate 4-Phosphatase (EC 3.1.3.66), encoded by MTMR3 or MTMR3 or MTMR3 or MTMR2. PMID 7556092. Recin 1 had irreversible version - PI35P3P - GPR from PI35P3P was added - May 2011 IT
- H2O + 1-Phosphatidyl-1D-Myo-Inositol ⇌ H+ + Phosphatidate + Myo-Inositol in the cytosol. Phospholipase D (EC 3.1.4.4), encoded by PLD2. PMID 3135804.
- ATP + 1-Phosphatidyl-1D-Myo-Inositol 3,5-Bisphosphate → ADP + H+ + 1-Phosphatidyl-1D-Myo-Inositol 3,4,5-Trisphosphate in the endoplasmic reticulum. 1-Phosphatidylinositol-4-Phosphate 5-Kinase (EC 2.7.1.68), encoded by PIP4K2A or PIP4K2B or PIP4K2C. PMID 10231032, 10358929, 11493657, 9211928. IT - fixed proton
- H2O + 1-Phosphatidyl-1D-Myo-Inositol 3,4,5-Trisphosphate ⇌ Orthophosphate + 1-Phosphatidyl-1D-Myo-Inositol 3,5-Bisphosphate in the endoplasmic reticulum. Phosphatidylinositol-3,4,5-Trisphosphate 3-Phosphatase (EC 3.1.3.67), encoded by TPTE2. PMID 7556092. IT - fixed proton

Genes: PIGW, PGAP1, PIGM, PIGX, PIGV, PIGN, PIGB, PIGO, PIGF, PIGG, PIGZ, PIGK, PIGU, GPAA1, PIGS, PIGT, PIGC, PIGP, PIGH, PIGA, PIGQ, DPM2, PIP4K2A, PIP4K2B, PIP4K2C, TPTE2, MTMR3, MTMR2, PLD2

Subsystem: Phosphatidylinositol phosphate metabolism